adenosine ribonucleotides de novo biosynthesis in an organism or community that the file does not name
Subsystem of TRUNC_100 (petemeng/metagenomics-best-practices), a genome-scale metabolic model of an organism or community that the file does not name. It holds 5 reactions and 3 genes.

- H+ + ATP + AMP <=> 2 ADP in the cytosol. ATP:AMP phosphotransferase (EC 2.7.4.3), encoded by TRUNC_100__k141_52732_4.
- GTP + L-Aspartate + IMP => 2 H+ + Phosphate + GDP + Adenylosuccinate in the cytosol. IMP:L-aspartate ligase (GDP-forming) (EC 6.3.4.4), encoded by TRUNC_100__k141_10972_66.
- Adenylosuccinate <=> AMP + Fumarate in the cytosol. N6-(1,2-dicarboxyethyl)AMP AMP-lyase (fumarate-forming) (EC 4.3.2.2), encoded by TRUNC_100__k141_51470_9.
- SAICAR <=> H+ + Fumarate + AICAR in the cytosol. 1-(5'-Phosphoribosyl)-5-amino-4-(N-succinocarboxamide)-imidazole AMP-lyase (EC 4.3.2.2), encoded by TRUNC_100__k141_51470_9.
- H+ + ATP + dAMP <=> ADP + dADP in the cytosol. ATP:dAMP phosphotransferase (EC 2.7.4.3), encoded by TRUNC_100__k141_52732_4.

Genes: TRUNC_100__k141_52732_4, TRUNC_100__k141_51470_9, TRUNC_100__k141_10972_66